One subsystem of SRR9220361.asm1 (Gibbons-Lab/2021_microbiome_course_data), a genome-scale metabolic model of an organism or community that the file does not name: 49 reactions and 21 genes.
The model file names no subsystems; reactions are grouped by the subsystem or pathway that their identifiers have in BiGG, VMH, KEGG or MetaCyc, so a group may be only a fragment of its pathway.

1. 2 hydroxy 3 methylbutanoate dehydrogenase
   3-Methyl-2-oxobutanoate + H+ + NADH ⇌ 2 hydroxy 3 methyl butanoate + NAD+  (cytosol)
   Genes: k141_190_22

2. 2 hydroxy 3 methylpentanoate dehydrogenase
   (S)-3-Methyl-2-oxopentanoate + H+ + NADH ⇌ 2 hydroxy 3 methyl pentanoate + NAD+  (cytosol)
   Genes: k141_190_22

3. 2 methylbutanal dehydrogenase acid forming
   2 methylbutyraldehyde + H2O + NAD+ ⇌ 2 methyl butanoic acid + 2 H+ + NADH  (cytosol)

4. Acetolactate synthase, EC 2.2.1.6
   (S)-2-Acetolactate + Thiamine diphosphate ⇌ Hydroxy ethyl Thiamin diphosphate + Pyruvate  (cytosol)
   Genes: k141_6_9

5. O3-Acetyl-L-serine acetate-lyase (adding hydrogen sulfide)
   O-Acetyl-L-serine + Reduced thioredoxin + Thiosulfate → Acetate + L-Cysteine + Sulfite + Oxidized thioredoxin + H+  (cytosol)
   Genes: k141_23_17

6. Aspartate transaminase
   2-Oxoglutarate + L-Cysteine → L-Glutamate + Mercaptopyruvate  (cytosol)
   Genes: k141_13_29

7. Aminopeptidase
   Ala L glu L + H2O ⇌ L-Alanine + L-Glutamate  (cytosol)
   Genes: k141_125_30

8. Aminopeptidase
   Ala-Gln + H2O ⇌ L-Alanine + L-Glutamine  (cytosol)
   Genes: k141_125_30

9. Aminopeptidase
   Ala L asp L + H2O ⇌ L-Alanine + L-Aspartate  (cytosol)
   Genes: k141_125_30

10. Aminopeptidase
   H2O + H+ + Met L ala L C8H16N2O3S ⇌ L-Alanine + L-Methionine  (cytosol)
   Genes: k141_125_30

11. Aminopeptidase
   Ala-L-Thr-L + H2O ⇌ L-Alanine + L-Threonine  (cytosol)
   Genes: k141_125_30

12. Aminopeptidase
   L-alanylglycine + H2O ⇌ L-Alanine + Glycine  (cytosol)
   Genes: k141_125_30

13. Aminopeptidase
   Ala-Leu + H2O ⇌ L-Alanine + L-Leucine  (cytosol)
   Genes: k141_125_30

14. Aminopeptidase
   Ala-His + H2O ⇌ L-Alanine + L-Histidine  (cytosol)
   Genes: k141_125_30

15. Gly-Leu aminopeptidase
   Gly-Leu + H2O ⇌ Glycine + L-Leucine + H+  (cytosol)
   Genes: k141_125_30

16. Aminopeptidase
   Gly asn L + H2O ⇌ L-Asparagine + Glycine  (cytosol)
   Genes: k141_125_30

17. Aminopeptidase
   Gly asp L + H2O ⇌ L-Aspartate + Glycine  (cytosol)
   Genes: k141_125_30

18. Argininosuccinate synthase, reversible
   L-Aspartate + ATP + L-Citrulline → AMP + N(omega)-(L-Arginino)succinate + Diphosphate + H+  (cytosol)
   Genes: k141_178_3

19. L-Aspartate 2-oxoglutarate aminotransferase
   L-Arogenate + Oxaloacetate ⇌ L-Aspartate + Prephenate + H+  (cytosol)

20. Aminopeptidase
   Gly-Gln + H2O ⇌ L-Glutamine + Glycine  (cytosol)
   Genes: k141_125_30

21. Carbamoyl-phosphate synthase (glutamine-hydrolysing)
   2 ATP + L-Glutamine + H2O + Bicarbonate → 2 ADP + Carbamoyl phosphate + L-Glutamate + 2 H+ + Phosphate  (cytosol)
   Genes: k141_204_8 and k141_204_9

22. Ornithine carbamoyltransferase
   Carbamoyl phosphate + Ornithine ⇌ L-Citrulline + H+ + Phosphate  (cytosol)
   Genes: k141_89_36

23. Aminopeptidase
   Gly glu L + H2O ⇌ L-Glutamate + Glycine  (cytosol)
   Genes: k141_125_30

24. Ornithine transacetylase, EC 2.3.1.35
   N2-Acetyl-L-ornithine + L-Glutamate ⇌ N-Acetyl-L-glutamate + Ornithine  (cytosol)

25. Aminopeptidase
   Gly-Met + H2O ⇌ Glycine + L-Methionine  (cytosol)
   Genes: k141_125_30

26. Gly-Cys aminopeptidase
   Gly-Cys + H2O ⇌ L-Cysteine + Glycine + H+  (cytosol)
   Genes: k141_125_30

27. Gly-Phe aminopeptidase
   Gly-Phe + H2O ⇌ Glycine + L-Phenylalanine + H+  (cytosol)
   Genes: k141_125_30

28. Gly-Try aminopeptidase
   Gly-Tyr + H2O ⇌ Glycine + L-Tyrosine + H+  (cytosol)
   Genes: k141_125_30

29. Phospho-threonine phosphatase
   H2O + L-Threonine O-3-phosphate ⇌ Phosphate + L-Threonine  (cytosol)
   Genes: k141_69_11

30. Aminopeptidase
   Gly pro L C7H12N2O3 + H2O → Glycine + H+ + L-Proline  (cytosol)
   Genes: k141_125_30

31. Aminopeptidase
   H2O + Proline-histidine-glutamine tripeptide → L-Glutamate + L-Histidine + L-Proline  (cytosol)
   Genes: k141_125_30

32. Aminopeptidase
   H2O + Lysine-glutamine-glycine tripeptide → L-Glutamate + Glycine + L-Lysine  (cytosol)
   Genes: k141_125_30

33. Aminopeptidase
   Glycine-glycine-glutamine tripeptide + H2O → L-Glutamine + 2 Glycine  (cytosol)
   Genes: k141_125_30

34. Aminopeptidase
   H2O + Serine-glutamine-glycine tripeptide → L-Glutamate + Glycine + L-Serine  (cytosol)
   Genes: k141_125_30

35. Aspartate-semialdehyde dehydrogenase
   4-Phospho-L-aspartate + NADPH + H+ ⇌ L-Aspartate 4-semialdehyde + NADP+ + Phosphate  (cytosol)
   Genes: k141_194_12

36. Cystathionine gamma-lyase
   O-Acetyl-L-serine + L-Homocysteine → Acetate + L-Cystathionine + H+  (cytosol)
   Genes: k141_194_3 and k141_194_4

37. 3-deoxy-D-arabino-heptulosonate 7-phosphate synthetase
   D-Erythrose 4-phosphate + H2O + Phosphoenolpyruvate → 2-Dehydro-3-deoxy-D-arabino-heptonate 7-phosphate + Phosphate  (cytosol)
   Genes: k141_194_28

38. 3-dehydroquinate synthase
   2-Dehydro-3-deoxy-D-arabino-heptonate 7-phosphate → 3-Dehydroquinate + Phosphate  (cytosol)
   Genes: k141_194_29

39. 2 oxobutanoyl coa phosphotransacetylation
   2-Methylbutanoyl-CoA + Phosphate → 2 methylbutanoyl p + CoA  (cytosol)
   Genes: k141_1_7

40. 2 methylbutanoyl p acyl kinase
   2 methylbutanoyl p + ADP → 2 methyl butanoic acid + ATP  (cytosol)
   Genes: k141_200_19

41. Isovaleryl coa phosphotransacetylation
   Isovaleryl-CoA + Phosphate → CoA + Isovaleryl phosphate  (cytosol)
   Genes: k141_1_7

42. Isovaleryl p acyl kinase
   ADP + Isovaleryl phosphate → 3 methylbutanoic acid + ATP  (cytosol)
   Genes: k141_200_19

43. Isobutyryl phosphotransacetylase
   Isobutyryl-CoA + Phosphate → CoA + Isobutyryl phosphate  (cytosol)
   Genes: k141_1_7

44. Isobutyryl p acyl kinase
   ADP + Isobutyryl phosphate → 2 methylpropanoic acid + ATP  (cytosol)
   Genes: k141_200_19

45. 2 methylpropanoic acid transport H symport
   2 methylpropanoic acid [cytosol] + H+ [cytosol] ⇌ 2 methylpropanoic acid [extracellular space] + H+ [extracellular space]

46. Shikimate kinase
   ATP + Shikimate → ADP + Shikimate 5-phosphate + H+  (cytosol)
   Genes: k141_194_33

47. 3-phosphoshikimate 1-carboxyvinyltransferase
   Phosphoenolpyruvate + Shikimate 5-phosphate ⇌ 5-O-(1-Carboxyvinyl)-3-phosphoshikimate + Phosphate  (cytosol)
   Genes: k141_194_32

48. Chorismate synthase
   5-O-(1-Carboxyvinyl)-3-phosphoshikimate → Chorismate + Phosphate  (cytosol)
   Genes: k141_194_30

49. Threonine synthase
   H2O + O-Phospho-L-homoserine → Phosphate + L-Threonine  (cytosol)
   Genes: k141_124_18

Subsystem: Amino Acid Metabolism